One subsystem of EMBL GEMs Fusobacterium perfoetens ATCC 29250, a genome-scale metabolic model of Fusobacterium perfoetens ATCC 29250: 64 reactions and 72 genes.
The model file names no subsystems; reactions are grouped by the subsystem or pathway that their identifiers have in BiGG, VMH, KEGG or MetaCyc, so a group may be only a fragment of its pathway.

- H+ [extracellular space] + 2-Phosphoglycolate [extracellular space] ⇌ 2-Phosphoglycolate [cytosol] + H+ [cytosol]. 2 Phosphoglycolate transport inout via proton symport, no gene assigned.
- 4-Aminobenzoate [extracellular space] ⇌ 4-Aminobenzoate [cytosol]. 4 aminobenzoate extracellular to cytosol, no gene assigned.
- ATP [cytosol] + H2O [cytosol] + L-Alanine [extracellular space] → ADP [cytosol] + L-Alanine [cytosol] + H+ [cytosol] + Phosphate [cytosol]. L-alanine transport via ABC system, encoded by T364_RS0103135 [WP_027128289_1] and T364_RS0103140 [WP_027128290_1] and T364_RS0105860 [WP_027128749_1] and T364_RS0105865 [WP_027128750_1] and T364_RS10570 [WP_051532666_1].
- L-Aspartate [extracellular space] + H+ [extracellular space] ⇌ L-Aspartate [cytosol] + H+ [cytosol]. L aspartate reversible transport via proton symport, encoded by T364_RS0109165 [WP_027129329_1].
- ATP [cytosol] + Calcium [cytosol] + H2O [cytosol] → ADP [cytosol] + H+ [cytosol] + Phosphate [cytosol] + Calcium [extracellular space]. Calcium efflux  via ABC system (EC 3.6.3, 3.6.3.8), encoded by T364_RS0106745 [WP_027128900_1].
- ATP [cytosol] + Cadmium [cytosol] + H2O [cytosol] → ADP [cytosol] + H+ [cytosol] + Phosphate [cytosol] + Cadmium [extracellular space]. Cadmium transport out via ABC system (EC 3.6.3.46), encoded by T364_RS0106025 [WP_027128780_1].
- Citrate [extracellular space] + H+ [extracellular space] + Nickel [extracellular space] → Citrate [cytosol] + H+ [cytosol] + Nickel [cytosol]. Citrate transport in via Ni complex, no gene assigned.
- Co2+ [cytosol] ⇌ Co2+ [extracellular space]. Cobalt (Co+2) transport via diffusion (extracellular to cytoplasm), encoded by corA [WP_027129069_1].
- Cytosine [extracellular space] + H+ [extracellular space] → Cytosine [cytosol] + H+ [cytosol]. Cytosine transport in via proton symport, encoded by WP_035945174.1.
- ATP [cytosol] + Cu2+ [cytosol] + H2O [cytosol] → ADP [cytosol] + H+ [cytosol] + Phosphate [cytosol] + Cu2+ [extracellular space]. Copper export via ATPase (EC 3.6.3.4), encoded by T364_RS0105950 [WP_027128765_1].
- ATP [cytosol] + H2O [cytosol] + L-Cysteine [extracellular space] → ADP [cytosol] + L-Cysteine [cytosol] + H+ [cytosol] + Phosphate [cytosol]. L-cysteine transport via ABC system (EC 3.6.3.21), no gene assigned.
- ATP [cytosol] + H2O [cytosol] + L-Cystathionine [extracellular space] → ADP [cytosol] + L-Cystathionine [cytosol] + H+ [cytosol] + Phosphate [cytosol]. L cystine transport via ABC system, no gene assigned.
- D-Alanine [extracellular space] + H+ [extracellular space] ⇌ D-Alanine [cytosol] + H+ [cytosol]. D-alanine transport via proton symport, encoded by T364_RS0103980 [WP_027128437_1] or T364_RS0106420 [WP_027128847_1].
- H+ [extracellular space] + D-Serine [extracellular space] ⇌ H+ [cytosol] + D-Serine [cytosol]. D-serine transport via proton symport, encoded by T364_RS0106420 [WP_027128847_1].
- DTMP [extracellular space] + H+ [extracellular space] ⇌ DTMP [cytosol] + H+ [cytosol]. DTMP transport inout via proton symport, no gene assigned.
- Ethanolamine [extracellular space] + H+ [extracellular space] → Ethanolamine [cytosol] + H+ [cytosol]. Ethanolamine transport inout via proton symport, encoded by eutH [WP_027128971_1].
- ATP [cytosol] + H2O [cytosol] + Fe2+ [extracellular space] → ADP [cytosol] + Fe2+ [cytosol] + H+ [cytosol] + Phosphate [cytosol]. Iron (II) transport via ABC system, encoded by obgE [WP_027127809_1] or feoB [WP_027129385_1] or (T364_RS0109475 [WP_027129384_1] and feoB [WP_027129385_1]).
- ATP [cytosol] + H2O [cytosol] + 2 Citrate [extracellular space] + Fe3+ [extracellular space] → ADP [cytosol] + 2 Citrate [cytosol] + Fe3+ [cytosol] + H+ [cytosol] + Phosphate [cytosol]. Iron  III  dicitrate transport via ABC system, encoded by T364_RS0105335 [WP_027128657_1].
- Formate [extracellular space] + H+ [extracellular space] → Formate [cytosol] + H+ [cytosol]. Formate transport in via proton symport, encoded by T364_RS10805 [WP_051532709_1].
- Phosphoenolpyruvate [cytosol] + D-Fructose [extracellular space] → D-Fructose 1-phosphate [cytosol] + Pyruvate [cytosol]. D-fructose transport via PEP:Pyr PTS, encoded by T364_RS0106315 [WP_027128831_1] or T364_RS0109325 [WP_027129358_1] or (T364_RS0109005 [WP_027129299_1] and T364_RS0109010 [WP_027129300_1]) or (T364_RS0103965 [WP_027128434_1] and ptsP [WP_027128697_1] and T364_RS0109325 [WP_027129358_1]).
- Fumarate [extracellular space] + H+ [extracellular space] ⇌ Fumarate [cytosol] + H+ [cytosol]. Fumarate reversible transport via symport, encoded by T364_RS0104910 [WP_027128582_1].
- Phosphoenolpyruvate [cytosol] + Galactitol [extracellular space] → Galactitol 1-phosphate [cytosol] + Pyruvate [cytosol]. Galactitol transport via PEP:Pyr PTS, no gene assigned.
- D-Gluconate [extracellular space] + H+ [extracellular space] ⇌ D-Gluconate [cytosol] + H+ [cytosol]. D-gluconate transport via proton symport, reversible, encoded by T364_RS0109105 [WP_027129318_1].
- Phosphoenolpyruvate [cytosol] + D-Glucose [extracellular space] → D-Glucose 6-phosphate [cytosol] + Pyruvate [cytosol]. D-glucose transport via PEP:Pyr PTS, encoded by (T364_RS0103965 [WP_027128434_1] and ptsG [WP_027128647_1] and ptsP [WP_027128697_1]) or (malX [WP_027128610_1] and T364_RS0105290 [WP_027128648_1] and ptsP [WP_027128697_1] and T364_RS0105555 [WP_027128698_1]).
- ATP [cytosol] + H2O [cytosol] + L-Glutamine [extracellular space] → ADP [cytosol] + L-Glutamine [cytosol] + H+ [cytosol] + Phosphate [cytosol]. L-glutamine transport via ABC system (EC 3.6.3.21), encoded by T364_RS0102755 [WP_027128218_1] and T364_RS0103000 [WP_027128264_1] and WP_081775663.1.
- ATP [cytosol] + H2O [cytosol] + L-Glutamate [extracellular space] → ADP [cytosol] + L-Glutamate [cytosol] + H+ [cytosol] + Phosphate [cytosol]. L-glutamate transport via ABC system (EC 3.6.3.21), encoded by T364_RS0103005 [WP_027128265_1] and T364_RS0103485 [WP_051532634_1].
- L-Glutamate [extracellular space] + H+ [extracellular space] ⇌ L-Glutamate [cytosol] + H+ [cytosol]. L glutamate transport via proton symport  reversible, encoded by T364_RS0104910 [WP_027128582_1] or gltS [WP_027129306_1] or T364_RS0109165 [WP_027129329_1] or T364_RS10635 [WP_035945493_1] or gltS [WP_051532684_1].
- L-Glutamate [extracellular space] + Sodium [extracellular space] → L-Glutamate [cytosol] + Sodium [cytosol]. Na+/glutamate symport, encoded by gltS [WP_027129420_1] or T364_RS10635 [WP_035945493_1].
- Glycine betaine [extracellular space] + H+ [extracellular space] ⇌ Glycine betaine [cytosol] + H+ [cytosol]. Glycine betaine transport via proton symport, reversible, encoded by T364_RS0106205 [WP_027128814_1].
- H+ [periplasm] + Hexadecanoate (n-C16:0) [periplasm] → H+ [cytosol] + Hexadecanoate (n-C16:0) [cytosol]. Hexadecanoate transport via proton symport, no gene assigned.
- H+ [extracellular space] + L-Histidine [extracellular space] ⇌ H+ [cytosol] + L-Histidine [cytosol]. L histidine reversible transport via proton symport, no gene assigned.
- ATP [cytosol] + H2O [cytosol] + L-Isoleucine [extracellular space] → ADP [cytosol] + H+ [cytosol] + L-Isoleucine [cytosol] + Phosphate [cytosol]. L-isoleucine transport via ABC system, encoded by T364_RS0103135 [WP_027128289_1] and T364_RS0103140 [WP_027128290_1] and T364_RS0105860 [WP_027128749_1] and T364_RS0105865 [WP_027128750_1] and T364_RS10570 [WP_051532666_1].
- H+ [extracellular space] + L-Isoleucine [extracellular space] ⇌ H+ [cytosol] + L-Isoleucine [cytosol]. L isoleucine reversible transport via proton symport, encoded by brnQ [WP_035945258_1].
- H+ [extracellular space] + Myo-Inositol [extracellular space] ⇌ H+ [cytosol] + Myo-Inositol [cytosol]. Inositol transport in via proton symport, no gene assigned.
- ATP [cytosol] + H2O [cytosol] + L-Leucine [extracellular space] → ADP [cytosol] + H+ [cytosol] + L-Leucine [cytosol] + Phosphate [cytosol]. L-leucine transport via ABC system, encoded by T364_RS0103135 [WP_027128289_1] and T364_RS0103140 [WP_027128290_1] and T364_RS0105860 [WP_027128749_1] and T364_RS0105865 [WP_027128750_1] and T364_RS10570 [WP_051532666_1].
- H+ [extracellular space] + L-Leucine [extracellular space] ⇌ H+ [cytosol] + L-Leucine [cytosol]. L leucine reversible transport via proton symport, encoded by brnQ [WP_035945258_1].
- L-Leucine [periplasm] + Sodium [periplasm] ⇌ L-Leucine [cytosol] + Sodium [cytosol]. L-leucine transport in via sodium symport, encoded by brnQ [WP_035945258_1].
- L-Lysine [cytosol] + H+ [extracellular space] → H+ [cytosol] + L-Lysine [extracellular space]. L lysine transport out via proton antiport reversible, encoded by T364_RS0101790 [WP_027128047_1].
- L-Lactate [cytosol] + Sodium [cytosol] + 2 H+ [extracellular space] + L-Malate [extracellular space] → 2 H+ [cytosol] + L-Malate [cytosol] + L-Lactate [extracellular space] + Sodium [extracellular space]. Malate HNa lactate antiporter, encoded by nhaC [WP_051532674_1].
- H+ [extracellular space] + L-Malate [extracellular space] ⇌ H+ [cytosol] + L-Malate [cytosol]. L malate reversible transport via proton symport, encoded by T364_RS0104910 [WP_027128582_1].
- ATP [cytosol] + H2O [cytosol] + Maltoheptaose [extracellular space] → ADP [cytosol] + H+ [cytosol] + Maltoheptaose [cytosol] + Phosphate [cytosol]. MALTHPabc, no gene assigned.
- Phosphoenolpyruvate [cytosol] + D-Mannose [extracellular space] → D-Mannose 6-phosphate [cytosol] + Pyruvate [cytosol]. D-mannose transport via PEP:Pyr PTS, encoded by T364_RS0103965 [WP_027128434_1] and ptsP [WP_027128697_1] and T364_RS0109015 [WP_027129301_1].
- ATP [cytosol] + H2O [cytosol] + Magnesium [extracellular space] → ADP [cytosol] + H+ [cytosol] + Magnesium [cytosol] + Phosphate [cytosol]. Magnesium transport via ABC system (EC 3.6.3.2), encoded by T364_RS0108300 [WP_051532700_1].
- Magnesium [extracellular space] → Magnesium [cytosol]. Magnesium transport in/out via permease (no H+), encoded by mgtE [WP_027129000_1] or corA [WP_027129069_1].
- H+ [extracellular space] + Mn2+ [extracellular space] → H+ [cytosol] + Mn2+ [cytosol]. Manganese transport in via proton symport, encoded by T364_RS0104190 [WP_027128475_1].
- ATP [cytosol] + H2O [cytosol] + Methanesulfonate [extracellular space] → ADP [cytosol] + H+ [cytosol] + Methanesulfonate [cytosol] + Phosphate [cytosol]. Methanesulfonate transport via ABC system, encoded by WP_027129394.1 and T364_RS0109540 [WP_027129395_1] and T364_RS0109545 [WP_027129396_1].
- Sodium [cytosol] + 2 H+ [extracellular space] → 2 H+ [cytosol] + Sodium [extracellular space]. Sodium proton antiporter (H:NA is 2), encoded by T364_RS0101395 [WP_027127974_1].
- H+ [periplasm] + Octadecanoate (n-C18:0) [periplasm] → H+ [cytosol] + Octadecanoate (n-C18:0) [cytosol]. Octadecanoate transport via proton symport, encoded by T364_RS10410 [WP_051532633_1].
- H+ [periplasm] + Octadecenoate (n-C18:1) [periplasm] → H+ [cytosol] + Octadecenoate (n-C18:1) [cytosol]. Octadecenoate transport via proton symport, encoded by T364_RS10410 [WP_051532633_1].
- ATP [cytosol] + H2O [cytosol] + Phosphate [extracellular space] → ADP [cytosol] + H+ [cytosol] + 2 Phosphate [cytosol]. Phosphate transport via ABC system (EC 3.6.3.27), encoded by pstB [WP_027129291_1] or (pstC [WP_027129289_1] and pstA [WP_027129290_1] and pstB [WP_027129291_1] and WP_051532714.1).
- 3 Sodium [extracellular space] + Phosphate [extracellular space] → 3 Sodium [cytosol] + Phosphate [cytosol]. Phosphate transport in/out via three Na+ symporter, encoded by T364_RS0103330 [WP_027128321_1].
- ATP [cytosol] + H2O [cytosol] + Putrescine [extracellular space] → ADP [cytosol] + H+ [cytosol] + Phosphate [cytosol] + Putrescine [cytosol]. Putrescine transport via ABC system (EC 3.6.3.31), encoded by T364_RS0107150 [WP_027128962_1] and T364_RS0107155 [WP_027128963_1] and T364_RS0107160 [WP_027128964_1] and T364_RS0108305 [WP_035945667_1].
- H+ [extracellular space] + Raffinose [extracellular space] → H+ [cytosol] + Raffinose [cytosol]. Raffinose transport in via proton symport, no gene assigned.
- ATP [cytosol] + H2O [cytosol] + D-Ribose [extracellular space] → ADP [cytosol] + H+ [cytosol] + Phosphate [cytosol] + D-Ribose [cytosol]. D-ribose transport via ABC system (EC 3.6.3.17), encoded by T364_RS0109060 [WP_027129309_1] and T364_RS0109065 [WP_027129310_1] and T364_RS0109070 [WP_027129311_1].
- 3 H+ [cytosol] + Nicotinamide adenine dinucleotide [cytosol] + Ferredoxin (reduced form 4:2) [cytosol] → Nicotinamide adenine dinucleotide - reduced [cytosol] + 2 H+ [extracellular space] + Ferredoxin (oxidized form 4:2) [cytosol]. Ferredoxin:NAD oxidoreductase ( 2 protons traslocation), encoded by rsxA [WP_027128137_1] and T364_RS0102290 [WP_027128138_1] and T364_RS0102295 [WP_027128139_1] and T364_RS0102300 [WP_027128140_1] and rsxC [WP_027128141_1] and T364_RS0102280 [WP_035945210_1].
- ATP [cytosol] + H2O [cytosol] + Spermidine [extracellular space] → ADP [cytosol] + H+ [cytosol] + Phosphate [cytosol] + Spermidine [cytosol]. Spermidine transport via ABC system (EC 3.6.3.31), encoded by T364_RS0107150 [WP_027128962_1] and T364_RS0107155 [WP_027128963_1] and T364_RS0107160 [WP_027128964_1] and T364_RS0108305 [WP_035945667_1].
- Sulfur [extracellular space] ⇌ Sulfur [cytosol]. Sulfur diffusion, spontaneous (no gene).
- Phosphoenolpyruvate [cytosol] + Sucrose [extracellular space] → Pyruvate [cytosol] + Sucrose 6-phosphate [cytosol]. Sucrose transport via PEP:Pyr PTS, encoded by T364_RS0107630 [WP_027129050_1] or (T364_RS0103965 [WP_027128434_1] and ptsP [WP_027128697_1] and T364_RS0107630 [WP_027129050_1]).
- Phosphoenolpyruvate [cytosol] + Trehalose [extracellular space] → Pyruvate [cytosol] + Alpha,alpha'-Trehalose 6-phosphate [cytosol]. Trehalose transport via PEP:Pyr PTS (EC 2.7.1.69), encoded by (T364_RS0103965 [WP_027128434_1] and ptsP [WP_027128697_1] and T364_RS0107630 [WP_027129050_1]) or (treB [WP_027128553_1] and T364_RS0105290 [WP_027128648_1] and ptsP [WP_027128697_1] and T364_RS0105555 [WP_027128698_1]).
- H+ [extracellular space] + L-Tryptophan [extracellular space] ⇌ H+ [cytosol] + L-Tryptophan [cytosol]. L tryptophan reversible transport via proton symport, no gene assigned.
- H+ [periplasm] + Tetradecanoate (n-C14:0) [periplasm] → H+ [cytosol] + Tetradecanoate (n-C14:0) [cytosol]. Tetradecanoate transport via proton symport, no gene assigned.
- ATP [cytosol] + H2O [cytosol] + L-Valine [extracellular space] → ADP [cytosol] + H+ [cytosol] + Phosphate [cytosol] + L-Valine [cytosol]. L-valine transport via ABC system, encoded by T364_RS0103135 [WP_027128289_1] and T364_RS0103140 [WP_027128290_1] and T364_RS0105860 [WP_027128749_1] and T364_RS0105865 [WP_027128750_1] and T364_RS10570 [WP_051532666_1].
- H+ [extracellular space] + L-Valine [extracellular space] ⇌ H+ [cytosol] + L-Valine [cytosol]. L valine reversible transport via proton symport, encoded by brnQ [WP_035945258_1].
- H+ [extracellular space] + Xanthine [extracellular space] → H+ [cytosol] + Xanthine [cytosol]. Xanthine transport in via proton symport, encoded by T364_RS0101995 [WP_027128084_1].

Genes: T364_RS0103135, T364_RS0103140, T364_RS0105860, T364_RS0105865, T364_RS10570, T364_RS0109165, T364_RS0106745, T364_RS0106025, corA, WP_035945174.1, T364_RS0105950, T364_RS0103980, T364_RS0106420, eutH, obgE, feoB, T364_RS0109475, T364_RS0105335, T364_RS10805, T364_RS0106315, T364_RS0109325, T364_RS0109005, T364_RS0109010, T364_RS0103965, ptsP, T364_RS0104910, T364_RS0109105, ptsG, malX, T364_RS0105290, T364_RS0105555, T364_RS0102755, T364_RS0103000, WP_081775663.1, T364_RS0103005, T364_RS0103485, gltS, T364_RS10635, T364_RS0106205, brnQ, T364_RS0101790, nhaC, T364_RS0109015, T364_RS0108300, mgtE, T364_RS0104190, WP_027129394.1, T364_RS0109540, T364_RS0109545, T364_RS0101395, T364_RS10410, pstB, pstC, pstA, WP_051532714.1, T364_RS0103330, T364_RS0107150, T364_RS0107155, T364_RS0107160, T364_RS0108305, T364_RS0109060, T364_RS0109065, T364_RS0109070, rsxA, T364_RS0102290, T364_RS0102295, T364_RS0102300, rsxC, T364_RS0102280, T364_RS0107630, treB, T364_RS0101995

Subsystem: Transport